Cardiolipin Biosynthesis CL(18:1(9Z)/20:3(11Z,14Z,17Z)/18:0/20:3(11Z,14Z,17Z)) (SMP0654191)

Organism: Rattus norvegicus
Category: Metabolite Pathway / Metabolic
Propagated by homology from SMP0215389

Summary
Cardiolipin (CL) is an important component of the inner mitochondrial membrane where it constitutes about 20% of the total lipid composition. It is essential for the optimal function of numerous enzymes that are involved in mitochondrial energy metabolism (Wikipedia). Cardiolipin biosynthesis occurs mainly in the mitochondria, but there also exists an alternative synthesis route for CDP-diacylglycerol that takes place in the endoplasmic reticulum. This second route may supplement this pathway. All membrane-localized enzymes are coloured dark green in the image. First, dihydroxyacetone phosphate (or glycerone phosphate) from glycolysis is used by the cytosolic enzyme glycerol-3-phosphate dehydrogenase [NAD(+)] to synthesize sn-glycerol 3-phosphate. Second, the mitochondrial outer membrane enzyme glycerol-3-phosphate acyltransferase esterifies an acyl-group to the sn-1 position of sn-glycerol 3-phosphate to form 1-acyl-sn-glycerol 3-phosphate (lysophosphatidic acid or LPA). Third, the enzyme 1-acyl-sn-glycerol-3-phosphate acyltransferase converts LPA into phosphatidic acid (PA or 1,2-diacyl-sn-glycerol 3-phosphate) by esterifying an acyl-group to the sn-2 position of the glycerol backbone. PA is then transferred to the inner mitochondrial membrane to continue cardiolipin synthesis. Fourth, magnesium-dependent phosphatidate cytidylyltransferase catalyzes the conversion of PA into CDP-diacylglycerol. Fifth, CDP-diacylglycerol--glycerol-3-phosphate 3-phosphatidyltransferase synthesizes phosphatidylglycerophosphate (PGP). Sixth, phosphatidylglycerophosphatase and protein-tyrosine phosphatase dephosphorylates PGP to form phosphatidylglycerol (PG). Last, cardiolipin synthase catalyzes the synthesis of cardiolipin by transferring a phosphatidyl group from a second CDP-diacylglycerol to PG. It requires a divalent metal cation cofactor.

References
PMID 15057822, PMID 22673903, PMID 15489334, PMID 15632090